Reactions with no subsystem in Escherichia coli TW07945
Subsystem of AGORA2 Escherichia coli TW07945, a genome-scale metabolic model of Escherichia coli TW07945, version 2.01. It holds 36 reactions and 14 genes.

- ADP [cytosol] + 4 H+ [periplasm] + phosphate [cytosol] → ATP [cytosol] + H2O [cytosol] + 3 H+ [cytosol]. ATP synthase (four protons for one ATP), periplasmatic, no gene assigned.
- 2 H+ [cytosol] + 0.5 O2 [cytosol] + Ubiquinol-8 [cytosol] → H2O [cytosol] + 2 H+ [periplasm] + Ubiquinone-8 [cytosol]. cytochrome oxidase bd (ubiquinol-8: 2 protons), periplasmatic, no gene assigned.
- Formate [cytosol] + 3 H+ [cytosol] + Ubiquinone-8 [cytosol] → CO2 [cytosol] + 2 H+ [periplasm] + Ubiquinol-8 [cytosol]. formate dehydrogenase (quinone-8: 2 protons), periplasmatic, no gene assigned.
- Reduced FMN + Isethionic acid + O2 → FMN + glycolaldehyde + H2O + H+ + Sulfite in the cytosol. FMNH2-dependent monooxygenase (EC 1.14.14.5), encoded by ECTW07945_RS19535. MetaNetX MNXR82815.
- Reduced FMN + methanesulfonate + O2 → formaldehyde + FMN + H2O + H+ + Sulfite in the cytosol. FMNH2-dependent monooxygenase (methanesulfonate) (EC 1.14.14.34, 1.14.14.5, 1.14.14.), encoded by ECTW07945_RS19535. MetaNetX MNXR82816.
- ethanesulfonate + Reduced FMN + O2 → Acetaldehyde + FMN + H2O + H+ + Sulfite in the cytosol. FMNH2-dependent monooxygenase (ethanesulfonate), encoded by ECTW07945_RS19535. MetaNetX MNXR82817.
- butanesulfonate + Reduced FMN + O2 → Butanal + FMN + H2O + H+ + Sulfite in the cytosol. FMNH2-dependent monooxygenase (butanesulfonate) (EC 1.14.14.5), encoded by ECTW07945_RS19535. MetaNetX MNXR82818.
- Reduced FMN + hexanesulfonate + O2 → FMN + H2O + H+ + hexanal + Sulfite in the cytosol. FMN-dependent monooxygenase (hexanesulfonate), encoded by ECTW07945_RS19535. MetaNetX MNXR94327.
- Reduced FMN + O2 + sulfoacetate → FMN + glyoxylate + H2O + H+ + Sulfite in the cytosol. FMNH2-dependent monooxygenase (sulfoacetate), encoded by ECTW07945_RS19535. MetaNetX MNXR82820.
- Reduced ferredoxin + NADP+ → Oxidized ferredoxin + H+ + NADPH in the cytosol. frdo (EC 1.18.1.2), encoded by ECTW07945_RS02375.
- Reduced ferredoxin → Oxidized ferredoxin + Hydrogen in the cytosol. hydrogen:ferredoxin oxidoreductase (EC 1.12.7.2), no gene assigned.
- Hydrogen [cytosol] + 2 H+ [cytosol] + Ubiquinone-8 [cytosol] → 2 H+ [periplasm] + Ubiquinol-8 [cytosol]. hydrogenase (ubiquinone-8: 2 protons), periplasmatic, no gene assigned.
- Hydrogen [cytosol] + 2 H+ [cytosol] + Menaquinone 8 [cytosol] → 2 H+ [periplasm] + Menaquinol 8 [cytosol]. Hydrogenase (menaquinone8: 2 protons), periplasmatic, no gene assigned.
- 4 H+ [cytosol] + Menaquinol 8 [cytosol] + 0.5 O2 [cytosol] → H2O [cytosol] + 4 H+ [periplasm] + Menaquinone 8 [cytosol]. Cytochrome oxidase, proton pump (Menaquinol), periplasmatic, no gene assigned.
- H+ + Menaquinone 8 + NADH → Menaquinol 8 + NAD+ in the cytosol. NADH dehydrogenase (menaquinone-8 & 0 protons) (EC 1.6.5.3), encoded by ECTW07945_RS17845. MetaNetX MNXR83428.
- 2 H+ [cytosol] + Menaquinol 8 [cytosol] + 0.5 O2 [cytosol] → H2O [cytosol] + 2 H+ [periplasm] + Menaquinone 8 [cytosol]. cytochrome oxidase bd (menaquinol-8: 2 protons), periplasmatic, no gene assigned.
- 0.0079397 10-Formyltetrahydrofolate + 0.0079397 2-Demethylmenaquinone 8 + 0.0079397 5-Methyltetrahydrofolate + 0.0079397 acyl carrier protein + 0.0018061 Peptidoglycan polymer (n subunits) + 0.0079397 Adenosylcobalamin + 0.26756 L-alanine + 0.0079397 S-Adenosyl-L-methionine + 0.1934 L-arginine + 0.14833 L-asparagine + 0.14833 L-aspartate + 41.2914 ATP + 0.0079397 calcium(2+) + 0.0079397 Chloride + 0.0085871 cardiolipin (tetraoctadecanoyl, n-C18:0) + 0.0085871 cardiolipin (14-methyl-hexadecanoyl, anteiso-C17) + 0.0085871 cardiolipin (15-methyl-hexadecanoyl, iso-C17) + 0.0079397 CoA + 0.0079397 Co2+ + 0.025039 core oligosaccharide lipid A + 0.026124 CTP + 0.0079397 Cu2+ + 0.056954 L-cysteine + 0.013356 dATP + 0.013517 dCTP + 0.013517 dGTP + DNA replication + 0.013356 dTTP + 0.0079397 FAD + 0.0079397 Fe2+ + 0.0079397 Fe3+ + 0.261 L-glutamine + 0.261 L-glutamate + 0.40933 Glycine + 0.0079397 Reduced glutathione + 0.042403 GTP + 41.257 H+ + 0.081948 L-histidine + 0.27043 L-isoleucine + 0.0079397 potassium + 0.02504 KDO(2)-lipid IV(A) with laurate + 0.34746 L-leucine + 0.3237 L-lysine + 0.1135 L-methionine + 0.0079397 magnesium + 0.0079397 Mn2+ + 0.0079397 Menaquinone 8 + 0.0079397 NAD+ + 0.0079397 NADP+ + 0.0085871 phosphatidylethanolamine (dioctadecanoyl, n-C18:0) + 0.0085871 Phosphatidylethanolamine (14-methyl-hexadecanoyl, anteiso-C17) + 0.0085871 Phosphatidylethanolamine (15-methyl-hexadecanoyl, iso-C17) + 0.0085871 Phosphatidylglycerol (dioctadecanoyl, n-C18:0) + 0.0085871 Phosphatidylglycerol (14-methyl-hexadecanoyl, anteiso-C17) + 0.0085871 Phosphatidylglycerol (15-methyl-hexadecanoyl, iso-C17) + 0.17619 L-phenylalanine + 0.0079397 Protoheme + 0.16103 L-proline + Protein biosynthesis + 0.0079397 Putrescine + 0.0079397 Pyridoxal 5-phosphate + 0.0079397 Ubiquinone-8 + 0.0079397 Riboflavin + RNA transcription + 0.21675 L-serine + 0.0079397 Siroheme + 0.0079397 sulfate + 0.0079397 Spermidine + 0.0079397 5,6,7,8-Tetrahydrofolate + 0.0079397 Thiamine diphosphate + 0.18684 L-threonine + 0.054496 L-tryptophan + 0.11104 L-tyrosine + 0.0018061 Undecaprenyl diphosphate + 0.028225 UTP + 0.30772 L-valine + 0.0079397 Zinc → 0.0072242 Peptidoglycan polymer (n-1 subunits) + 41.257 ADP + 0.0079397 apoprotein + Produced biomass + 0.0079397 Cobinamide + 0.0079397 5,6-Dimethylbenzimidazole + 45.354 H2O + 41.2491 phosphate + 0.18489 Diphosphate in the cytosol. bio1, no gene assigned.
- Dimethyl sulfoxide + Menaquinol 8 → Dimethyl sulfide + H2O + Menaquinone 8 in the cytosol. Dimethyl sulfoxide reductase (Menaquinol 8) (EC 1.8.5.3), encoded by (ECTW07945_RS09445 or ECTW07945_RS19725) and (ECTW07945_RS09450 or ECTW07945_RS19720) and (ECTW07945_RS09440 or ECTW07945_RS19730). MetaNetX MNXR26703.
- Dimethyl sulfoxide [periplasm] + Menaquinol 8 [cytosol] → Dimethyl sulfide [periplasm] + H2O [periplasm] + Menaquinone 8 [cytosol]. Dimethyl sulfoxide reductase (Menaquinol), periplasmatic, no gene assigned.
- 2 H+ [periplasm] + 3 Menaquinol 8 [cytosol] + Nitrite [periplasm] → 2 H2O [periplasm] + 3 Menaquinone 8 [cytosol] + Ammonium [periplasm]. Ammonia-forming cytochrome c nitrite reductase, periplasmic (Menaquinol), periplasmatic, no gene assigned.
- 2 H+ [cytosol] + Menaquinol 8 [cytosol] + Nitrate [cytosol] → H2O [cytosol] + 2 H+ [periplasm] + Menaquinone 8 [cytosol] + Nitrite [cytosol]. Nitrate reductase (Menaquinol-8), periplasmatic, no gene assigned.
- 6 Ferricytochrome c + 2 H2O + Ammonium ⇌ 6 Ferrocytochrome C + 8 H+ + Nitrite in the cytosol. Cytochrome c nitrite reductase (EC 1.7.2.2), encoded by ECTW07945_RS01560. MetaNetX MNXR93873.
- Menaquinol 8 [cytosol] + Nitrate [periplasm] → H2O [periplasm] + Menaquinone 8 [cytosol] + Nitrite [periplasm]. Respiratory nitrate reductase, periplasmic (Menaquinol), periplasmatic, no gene assigned.
- 2 H+ [periplasm] + Nitrite [periplasm] + 3 Ubiquinol-8 [cytosol] → 2 H2O [periplasm] + Ammonium [periplasm] + 3 Ubiquinone-8 [cytosol]. Ammonia-forming cytochrome c nitrite reductase, periplasmic (Ubiquinol), periplasmatic, no gene assigned.
- H+ + Menaquinol 8 + Trimethylamine N-oxide → H2O + Menaquinone 8 + trimethylamine in the cytosol. Trimethylamine N-oxide reductase (menaquinol 8) (EC 1.6.6.9), encoded by (ECTW07945_RS09440 or ECTW07945_RS19730) and (ECTW07945_RS19720 or ECTW07945_RS09450) and (ECTW07945_RS19725 or ECTW07945_RS09445). MetaNetX MNXR26708.
- H+ [periplasm] + Menaquinol 8 [cytosol] + Trimethylamine N-oxide [periplasm] → H2O [periplasm] + Menaquinone 8 [cytosol] + trimethylamine [periplasm]. Trimethylamine N-oxide reductase menaquinol 8 (extracellular) irreversible, periplasmatic, no gene assigned.
- 2-Demethylmenaquinol 8 [cytosol] + H+ [periplasm] + Trimethylamine N-oxide [periplasm] ⇌ 2-Demethylmenaquinone 8 [cytosol] + H2O [periplasm] + trimethylamine [periplasm]. Trimethylamine N-oxide reductase demethylmenaquinol 8 (extracellular), periplasmatic, no gene assigned.
- 2-Demethylmenaquinone 8 + Hydrogen → 2-Demethylmenaquinol 8 in the cytosol. Hydrogenase (Demethylmenaquinone-8: 2 protons) (EC 1.12.99.6), encoded by (ECTW07945_RS19005 or ECTW07945_RS07180) and (ECTW07945_RS07165 or ECTW07945_RS19010). MetaNetX MNXR69268.
- 2-Demethylmenaquinol 8 + Dimethyl sulfoxide → 2-Demethylmenaquinone 8 + Dimethyl sulfide + H2O in the cytosol. Dimethyl sulfoxide reductase (Demethylmenaquinol 8) (EC 1.8.5.3), encoded by (ECTW07945_RS09450 or ECTW07945_RS19720) and (ECTW07945_RS19730 or ECTW07945_RS09440) and (ECTW07945_RS09445 or ECTW07945_RS19725). MetaNetX MNXR26772.
- 2-Demethylmenaquinone 8 + H+ + NADH → 2-Demethylmenaquinol 8 + NAD+ in the cytosol. NADH dehydrogenase (demethylmenaquinone-8 & 0 protons) (EC 1.6.5.3), encoded by ECTW07945_RS17845. MetaNetX MNXR26765.
- 2-Demethylmenaquinol 8 [cytosol] + Dimethyl sulfoxide [periplasm] → 2-Demethylmenaquinone 8 [cytosol] + Dimethyl sulfide [periplasm] + H2O [periplasm]. Dimethyl sulfoxide reductase (2-demethylmenaquinone), periplasmatic, no gene assigned.
- 2-Demethylmenaquinol 8 + H+ + Trimethylamine N-oxide → 2-Demethylmenaquinone 8 + H2O + trimethylamine in the cytosol. Trimethylamine N-oxide reductase (demethylmenaquinol 8) (EC 1.6.6.9), encoded by (ECTW07945_RS09445 or ECTW07945_RS19725) and (ECTW07945_RS09440 or ECTW07945_RS19730) and (ECTW07945_RS19720 or ECTW07945_RS09450). MetaNetX MNXR26771.
- H+ + NADH + Ubiquinone-8 → NAD+ + Ubiquinol-8 in the cytosol. NADH dehydrogenase (ubiquinone-8 ) (EC 1.6.5.3), encoded by ECTW07945_RS17845. MetaNetX MNXR83430.
- 4.5 H+ [cytosol] + NADH [cytosol] + Ubiquinone-8 [cytosol] → 3.5 H+ [periplasm] + NAD+ [cytosol] + Ubiquinol-8 [cytosol]. NADH dehydrogenase (ubiquinone-8 & 3.5 protons), periplasmatic, no gene assigned.
- 2 H+ [cytosol] + Nitrate [cytosol] + Ubiquinol-8 [cytosol] → H2O [cytosol] + 2 H+ [periplasm] + Nitrite [cytosol] + Ubiquinone-8 [cytosol]. Nitrate reductase (Ubiquinol-8), periplasmatic, no gene assigned.
- Nitrate [periplasm] + Ubiquinol-8 [cytosol] → H2O [periplasm] + Nitrite [periplasm] + Ubiquinone-8 [cytosol]. Respiratory nitrate reductase, periplasmic (Ubiquinol), periplasmatic, no gene assigned.